glycerol degradation I in Escherichia coli str. K-12 substr. MG1655
Subsystem of Model Exported from COBRA Toolbox (cnapy-org/CNApy-projects), a genome-scale metabolic model of Escherichia coli str. K-12 substr. MG1655. It holds 1 reaction.
The model file names no subsystems; reactions are grouped by the subsystem or pathway that their identifiers have in BiGG, VMH, KEGG or MetaCyc, so a group may be only a fragment of its pathway.

Boundary reactions, extracellular, leaves the system: Glycerol.